Cardiolipin Biosynthesis CL(16:0/20:4(5Z,8Z,11Z,14Z)/16:1(9Z)/16:0) (SMP0077505, PW078521)

Organism: Bos taurus
Category: Metabolite Pathway / Metabolic
Propagated by homology from SMP0027308

Summary
Cardiolipin (CL) is an important component of the inner mitochondrial membrane where it constitutes about 20% of the total lipid composition. It is essential for the optimal function of numerous enzymes that are involved in mitochondrial energy metabolism. (Wikipedia) Cardiolipin biosynthesis occurs mainly in the mitochondria, but there also exists an alternative synthesis route for CDP-diacylglycerol that takes place in the endoplasmic reticulum. This second route may supplement this pathway. All membrane-localized enzymes are coloured dark green in the image. First, dihydroxyacetone phosphate (or glycerone phosphate) from glycolysis is used by the cytosolic enzyme glycerol-3-phosphate dehydrogenase [NAD(+)] to synthesize sn-glycerol 3-phosphate. Second, the mitochondrial outer membrane enzyme glycerol-3-phosphate acyltransferase esterifies an acyl-group to the sn-1 position of sn-glycerol 3-phosphate to form 1-acyl-sn-glycerol 3-phosphate (lysophosphatidic acid or LPA). Third, the enzyme 1-acyl-sn-glycerol-3-phosphate acyltransferase converts LPA into phosphatidic acid (PA or 1,2-diacyl-sn-glycerol 3-phosphate) by esterifying an acyl-group to the sn-2 position of the glycerol backbone. PA is then transferred to the inner mitochondrial membrane to continue cardiolipin synthesis. Fourth, magnesium-dependent phosphatidate cytidylyltransferase catalyzes the conversion of PA into CDP-diacylglycerol. Fifth, CDP-diacylglycerol--glycerol-3-phosphate 3-phosphatidyltransferase synthesizes phosphatidylglycerophosphate (PGP). Sixth, phosphatidylglycerophosphatase and protein-tyrosine phosphatase dephosphorylates PGP to form phosphatidylglycerol (PG). Last, cardiolipin synthase catalyzes the synthesis of cardiolipin by transferring a phosphatidyl group from a second CDP-diacylglycerol to PG. It requires a divalent metal cation cofactor.

Steps
1. NADH + Dihydroxyacetone phosphate + Hydrogen Ion => NAD + Glycerol 3-phosphate; enzyme: Glycerol-3-phosphate dehydrogenase [NAD(+)], cytoplasmic (GPD1)
2. Palmityl-CoA + Glycerol 3-phosphate => Coenzyme A + LPA(16:0/0:0); enzyme: Dihydroxyacetone phosphate acyltransferase (GNPAT)
3. Arachidonyl-CoA + LPA(16:0/0:0) => Coenzyme A + PA(16:0/20:4(5Z,8Z,11Z,14Z)); enzyme: 1-acyl-sn-glycerol-3-phosphate acyltransferase delta (AGPAT4)
4. Transport: PA(16:0/20:4(5Z,8Z,11Z,14Z)) [Mitochondrial Outer Membrane] => PA(16:0/20:4(5Z,8Z,11Z,14Z)) [Mitochondrial Inner Membrane]
5. Cytidine triphosphate + PA(16:0/20:4(5Z,8Z,11Z,14Z)) => CDP-DG(16:0/20:4(5Z,8Z,11Z,14Z)) + Pyrophosphate; enzyme: Phosphatidate cytidylyltransferase 2 (CDS2); EC 2.7.7.41
6. CDP-DG(16:0/20:4(5Z,8Z,11Z,14Z)) + Glycerol 3-phosphate => Cytidine monophosphate + PGP(16:0/20:4(5Z,8Z,11Z,14Z)); enzyme: CDP-diacylglycerol--glycerol-3-phosphate 3-phosphatidyltransferase, mitochondrial (PGS1); EC 2.7.8.5
7. Water + PGP(16:0/20:4(5Z,8Z,11Z,14Z)) => PG(16:0/20:4(5Z,8Z,11Z,14Z)) + Phosphate; enzyme: Protein tyrosine phosphatase, mitochondrial 1 (PTPMT1)
8. PG(16:0/20:4(5Z,8Z,11Z,14Z)) + CDP-DG(16:1(9Z)/16:0) => Cytidine monophosphate + CL(16:0/20:4(5Z,8Z,11Z,14Z)/16:1(9Z)/16:0); enzyme: CRLS1 protein (CRLS1)

Linked pathways
Glycolysis via Dihydroxyacetone phosphate

Proteins
Glycerol-3-phosphate dehydrogenase [NAD(+)], cytoplasmic (GPD1, Q5EA88); Phosphatidate cytidylyltransferase 2 (CDS2, A0JNC1); Dihydroxyacetone phosphate acyltransferase (GNPAT, A4IF87); CDP-diacylglycerol--glycerol-3-phosphate 3-phosphatidyltransferase, mitochondrial (PGS1, Q2KJ28); CRLS1 protein (CRLS1, A5PJS7); Protein tyrosine phosphatase, mitochondrial 1 (PTPMT1, Q2NKZ7); 1-acyl-sn-glycerol-3-phosphate acyltransferase delta (AGPAT4, Q5E9R2)

Metabolites
Arachidonyl-CoA; CDP-DG(16:0/20:4(5Z,8Z,11Z,14Z)); CDP-DG(16:1(9Z)/16:0); CL(16:0/20:4(5Z,8Z,11Z,14Z)/16:1(9Z)/16:0); Coenzyme A; Cytidine monophosphate; Cytidine triphosphate; Dihydroxyacetone phosphate; Glycerol 3-phosphate; Hydrogen Ion; LPA(16:0/0:0); NAD; NADH; PA(16:0/20:4(5Z,8Z,11Z,14Z)); PG(16:0/20:4(5Z,8Z,11Z,14Z)); PGP(16:0/20:4(5Z,8Z,11Z,14Z)); Palmityl-CoA; Phosphate; Pyrophosphate; Water

References
PMID 22409430, PMID 16305752, PMID 19393038